One subsystem of AGORA2 Streptococcus oralis SK255, a genome-scale metabolic model of Streptococcus oralis SK255, version 2.01: 53 reactions and 35 genes.

1. R07384
   CMP + 2 proton + Plasmenylethanolamine <=> 1-Alkenyl-2-acylglycerol + CDP-ethanolamine(1-)  (cytosol)
   Genes: HMPREF9968_RS10210 or WP_000625793.1
   MetaNetX MNXR17268

2. CDP-glycerol polyglycerophosphate glycerophosphotransferase
   N-Acetyl-beta-D-mannosaminyl-1,4-N-acetyl-D- glucosaminyldiphosphoundecaprenol + 45 CDPglycerol <=> 45 CMP + 45 proton + Prenol-45n teichoic acid  (cytosol)
   MetaNetX MNXR28650

3. D-alanine-polyphosphoribitol ligase
   45 D-alanine + 45 ATP + Prenol-45n teichoic acid => 45 AMP + 45 Water + 45 Diphosphate + Prenol-45n teichoic acid-alanine substituted  (cytosol)
   Genes: (HMPREF9968_RS08205 or HMPREF9968_RS07880) and (WP_000351968.1 or HMPREF9968_RS08200) and HMPREF9968_RS08210 and (HMPREF9968_RS07875 or HMPREF9968_RS08195)
   MetaNetX MNXR28649

4. Teichoic acid D-alanine substituted export
   Peptidoglycan polymer (n-1 subunits) + Prenol-45n teichoic acid-alanine substituted <=> glycerol teichoic acid (n=45), linked, D-ala substituted + Undecaprenyl phosphate  (cytosol)
   MetaNetX MNXR28654

5. UDP-N-acetylglucosamine:undecaprenylphosphate N-acetylglucosamine -1-phosphate transferase, EC 2.7.8.33
   UDP-N-acetyl-alpha-D-glucosamine(2-) + Undecaprenyl phosphate => UMP + Undecaprenyl diphospho N-acetyl-glucosamine  (cytosol)
   MetaNetX MNXR81467

6. Minor teichoic acid synthesis (n=30)
   Water + 30 UDP-N-acetyl-D-galactosamine(2-) + 30 UDPglucose <=> minor teichoic acid (acetylgalactosamine glucose phosphate, n=30) + 30 UDP + 30 UMP  (cytosol)
   MetaNetX MNXR84311

7. phospho-N-acetylmuramoyl-pentapeptide-transferase (gamma-glutamate), EC 2.7.8.13
   UDP-N-acetylmuramoyl-L-alanyl-gamma-D-glutamyl-L-lysyl-D-alanyl-D-alanine + Undecaprenyl phosphate => Undecaprenyl-diphospho-N-acetylmuramoyl-L-alanyl-gamma-D-glutamyl-L-lysyl-D-alanyl-D-alanine + UMP  (cytosol)
   Genes: HMPREF9968_RS10210 or WP_000625793.1
   MetaNetX MNXR55822

8. UDP-N-acetylglucosamine-N-acetylmuramyl-(pentapeptide)pyrophosphoryl-undecaprenol N-acetylglucosamine transferase, EC 2.4.1.227
   Undecaprenyl-diphospho-N-acetylmuramoyl-L-alanyl-gamma-D-glutamyl-L-lysyl-D-alanyl-D-alanine + UDP-N-acetyl-alpha-D-glucosamine(2-) => proton + Undecaprenyl-diphospho-N-acetylmuramoyl-(N-acetylglucosamine)-L-alanyl-gamma-D-glutamyl-L-lysyl-D-alanyl-D-alanine + UDP  (cytosol)
   Genes: HMPREF9968_RS05505 or WP_000724793.1
   MetaNetX MNXR55984

9. glutamine synthetase (uaaGgla), EC 6.3.1.2
   ATP + Ammonium + Undecaprenyl-diphospho-N-acetylmuramoyl-(N-acetylglucosamine)-L-alanyl-gamma-D-glutamyl-L-lysyl-D-alanyl-D-alanine => ADP + proton + hydrogenphosphate + Undecaprenyl-diphospho-N-acetylmuramoyl-(N-acetylglucosamine)-L-alanyl-D-isoglutaminyl-L-lysyl-D-alanyl-D-alanine  (cytosol)
   Genes: HMPREF9968_RS12380
   MetaNetX MNXR83020

10. phospho-N-acetylmuramoyl-pentapeptide-transferase (meso-2,6-diaminopimelate), EC 2.7.8.13
   Undecaprenyl phosphate + UDP-N-acetylmuramoyl-L-alanyl-D-glutamyl-meso-2,6-diaminopimeloyl-D-alanyl-D-alanine => Undecaprenyl-diphospho-N-acetylmuramoyl-L-alanyl-D-glutamyl-meso-2,6-diaminopimeloyl-D-alanyl-D-alanine + UMP  (cytosol)
   Genes: WP_000625793.1 or HMPREF9968_RS10210
   MetaNetX MNXR4101

11. UDP-N-acetylglucosamine-N-acetylmuramyl-(pentapeptide)pyrophosphoryl-undecaprenol N-acetylglucosamine transferase, EC 2.4.1.227
   UDP-N-acetyl-alpha-D-glucosamine(2-) + Undecaprenyl-diphospho-N-acetylmuramoyl-L-alanyl-D-glutamyl-meso-2,6-diaminopimeloyl-D-alanyl-D-alanine => proton + Undecaprenyl-diphospho-N-acetylmuramoyl-(N-acetylglucosamine)-L-ala-D-glu-meso-2,6-diaminopimeloyl-D-ala-D-ala + UDP  (cytosol)
   Genes: WP_000724793.1 or HMPREF9968_RS05505
   MetaNetX MNXR55985

12. glutamine synthetase (uaagmda), EC 6.3.1.2
   ATP + Ammonium + Undecaprenyl-diphospho-N-acetylmuramoyl-(N-acetylglucosamine)-L-ala-D-glu-meso-2,6-diaminopimeloyl-D-ala-D-ala => ADP + proton + hydrogenphosphate + Undecaprenyl-diphospho-N-acetylmuramoyl-(N-acetylglucosamine)-L-alanyl-D-glutaminyl-meso-2,6-diaminopimeloyl-D-alanyl-D-alanine  (cytosol)
   Genes: HMPREF9968_RS12380
   MetaNetX MNXR83021

13. Peptidoglycan subunit synthesis
   Peptidoglycan polymer (n-1 subunits) + proton + Undecaprenyl-diphospho-N-acetylmuramoyl-(N-acetylglucosamine)-L-ala-D-glu-meso-2,6-diaminopimeloyl-D-ala-D-ala => Peptidoglycan polymer (n subunits) + Carbon dioxide + Undecaprenyl diphosphate  (cytosol)
   Genes: HMPREF9968_RS10840 or HMPREF9968_RS10095 or HMPREF9968_RS11120
   MetaNetX MNXR67415

14. undecaprenyl-diphosphatase, EC 3.6.1.27
   Water + Undecaprenyl diphosphate => proton + hydrogenphosphate + Undecaprenyl phosphate  (cytosol)
   Genes: WP_000280787.1 or HMPREF9968_RS04315
   MetaNetX MNXR55989

15. Teichoic acid glucose substituted export
   Peptidoglycan polymer (n-1 subunits) + Prenol-45n teichoic acid-glucose substituted <=> glycerol teichoic acid (n=45), linked, glucose substituted + Undecaprenyl phosphate  (cytosol)
   MetaNetX MNXR28653

16. Teichoic acid unsubstituted export
   Peptidoglycan polymer (n-1 subunits) + Prenol-45n teichoic acid <=> glycerol teichoic acid (n=45), linked, unsubstituted + Undecaprenyl phosphate  (cytosol)
   MetaNetX MNXR28652

17. Polyglycerol-phosphate alpha-glucosyltransferase
   Prenol-45n teichoic acid + 45 UDPglucose <=> 45 proton + Prenol-45n teichoic acid-glucose substituted + 45 UDP  (cytosol)
   MetaNetX MNXR80491

18. Ethanolamine ammonia-lyase, EC 4.3.1.7
   Ethanolamine => Acetaldehyde + Ammonium  (cytosol)
   Genes: HMPREF9968_RS04160 or WP_000610729.1
   Rhea 15316; KEGG R00749; MetaNetX MNXR97968

19. glucosamine-1-phosphate N-acetyltransferase, EC 2.3.1.157
   Acetyl-CoA + D-Glucosamine 1-phosphate => N-Acetyl-D-glucosamine 1-phosphate + Coenzyme A + proton  (cytosol)
   Genes: 1005704.3.1774_5_4.peg
   MetaNetX MNXR2417

20. glutamine synthetase (uaaAgld), EC 6.3.1.2
   ATP + Ammonium + Undecaprenyl-diphospho-N-acetylmuramoyl-(N-acetylglucosamine)-L-alanyl-D-glutamyl-L-lysyl-D-alanyl-D-alanine => ADP + proton + hydrogenphosphate + Undecaprenyl-diphospho-N-acetylmuramoyl-(N-acetylglucosamine)-L-alanyl-D-glutaminyl-L-lysyl-D-alanyl-D-alanine  (cytosol)
   Genes: HMPREF9968_RS12380
   MetaNetX MNXR83019

21. Hexadecanoyl(palmitoyl)-glycerol-3-phosphate O-acyltransferase
   Glycerol 3-phosphate + fa6coa,Iso-C16:0 CoA Isohexadecanoyl-CoA <=> 1-hexadecanoyl-sn-glycerol 3-phosphate + Coenzyme A  (cytosol)
   Genes: WP_000988207.1 or (HMPREF9968_RS10615 and HMPREF9968_RS12725)
   MetaNetX MNXR80496

22. isoheptadecanoyl-UDP-glucosyltransferase (monoglucosyl)
   1,2-Diisoheptadecanoyl-sn-glycerol + UDPglucose <=> proton + Monoglucosyl-1,2 diisoheptadecanoylglycerol + UDP  (cytosol)
   MetaNetX MNXR80528

23. isoheptadecanoyl-UDP-glucosyltransferase (diglucosyl)
   Monoglucosyl-1,2 diisoheptadecanoylglycerol + UDPglucose <=> Diglucosyl-1,2 diisoheptadecanoylglycerol + proton + UDP  (cytosol)
   MetaNetX MNXR80519

24. isoheptadecanoyl-lipoteichoic acid synthesis (n=24), linked, unsubstituted, EC 2.7.8.12
   24 CDPglycerol + Diglucosyl-1,2 diisoheptadecanoylglycerol <=> 24 CMP + 24 proton + Isoheptadecanoyllipoteichoic acid (n=24), linked, unsubstituted  (cytosol)
   MetaNetX MNXR28749

25. Isoheptadecanoyl-lipoteichoic acid synthesis n=24 linked glucose substituted
   Isoheptadecanoyllipoteichoic acid (n=24), linked, unsubstituted + 24 UDPglucose <=> 24 proton + Isoheptadecanoyllipoteichoic acid (n=24), linked, glucose substituted + 24 UDP  (cytosol)
   MetaNetX MNXR80537

26. Isoheptadecanoyl-lipoteichoic acid synthesis n=24 unlinked D-alanine substituted
   24 D-alanine + 24 ATP + Isoheptadecanoyllipoteichoic acid (n=24), linked, unsubstituted => 24 AMP + 24 Water + Isoheptadecanoyllipoteichoic acid (n=24), linked, D-alanine substituted + 24 Diphosphate  (cytosol)
   Genes: HMPREF9968_RS07875 or HMPREF9968_RS08195
   MetaNetX MNXR28776

27. isoheptadecanoyl-lipoteichoic acid synthesis (n=24), linked, N-acetylglucosamine substituted, EC 2.7.8.-
   Isoheptadecanoyllipoteichoic acid (n=24), linked, unsubstituted + 24 UDP-N-acetyl-alpha-D-glucosamine(2-) <=> 24 proton + Isoheptadecanoyllipoteichoic acid (n=24), linked, N-acetyl-D-glucosamine + 24 UDP  (cytosol)
   MetaNetX MNXR67457

28. phosphoglucosamine mutase, EC 5.4.2.10
   D-Glucosamine 1-phosphate <=> D-Glucosamine 6-phosphate  (cytosol)
   Genes: 1005704.3.659_3.peg
   MetaNetX MNXR4183

29. Stearoyl-glycerol-3-phosphate O-acyltransferase
   Glycerol 3-phosphate + Stearoyl-CoA (n-C18:0CoA) => 1-octadecanoyl-sn-glycerol 3-phosphate + Coenzyme A  (cytosol)
   Genes: WP_000988207.1 or (HMPREF9968_RS10615 and HMPREF9968_RS12725)
   MetaNetX MNXR92341

30. Stearoyl-UDP-glucosyltransferase monoglucosyl
   1,2-Diacyl-sn-glycerol (dioctadecanoyl, n-C18:0) + UDPglucose => proton + Monoglucosyl-1,2 distearoylglycerol + UDP  (cytosol)
   MetaNetX MNXR94335

31. Stearoyl-UDP-glucosyltransferase diglucosyl
   Monoglucosyl-1,2 distearoylglycerol + UDPglucose => Diglucosyl-1,2 distearoylglycerol + proton + UDP  (cytosol)
   MetaNetX MNXR80518

32. stearoyl-lipoteichoic acid synthesis (n=24), linked, unsubstituted, EC 2.7.8.12
   24 CDPglycerol + Diglucosyl-1,2 distearoylglycerol <=> 24 CMP + 24 proton + Stearoyllipoteichoic acid (n=24), linked, unsubstituted  (cytosol)
   MetaNetX MNXR28748

33. Stearoyl-lipoteichoic acsd synthesis n=24 linked glucose substituted
   Stearoyllipoteichoic acid (n=24), linked, unsubstituted + 24 UDPglucose <=> 24 proton + Stearoyllipoteichoic acid (n=24), linked, glucose substituted + 24 UDP  (cytosol)
   MetaNetX MNXR80536

34. Stearoyl-lipoteichoic acid synthesis n=24 unlinked D-alanine substituted
   24 D-alanine + 24 ATP + Stearoyllipoteichoic acid (n=24), linked, unsubstituted => 24 AMP + 24 Water + 24 Diphosphate + Stearoyllipoteichoic acid (n=24), linked, D-alanine substituted  (cytosol)
   Genes: HMPREF9968_RS07875 or HMPREF9968_RS08195
   MetaNetX MNXR28775

35. stearoyl-lipoteichoic acid synthesis (n=24), linked, N-acetylglucosamine substituted, EC 2.7.8.-
   Stearoyllipoteichoic acid (n=24), linked, unsubstituted + 24 UDP-N-acetyl-alpha-D-glucosamine(2-) <=> 24 proton + Stearoyllipoteichoic acid (n=24), linked, N-acetyl-D-glucosamine + 24 UDP  (cytosol)
   MetaNetX MNXR67456

36. Tetradecanoyl-CoA(myristoyl)-glycerol-3-phosphate O-acyltransferase
   Glycerol 3-phosphate + Tetradecanoyl-CoA (n-C14:0CoA) <=> 1-tetradecanoyl-sn-glycerol 3-phosphate + Coenzyme A  (cytosol)
   Genes: WP_000988207.1 or (HMPREF9968_RS12725 and HMPREF9968_RS10615)
   MetaNetX MNXR28660

37. anteisoheptadecanoyl-lipoteichoic acid synthesis (n=24), linked, unsubstituted, EC 2.7.8.12
   24 CDPglycerol + Diglucosyl-1,2 dianteisoheptadecanoylglycerol <=> Anteisoheptadecanoyllipoteichoic acid (n=24), linked, unsubstituted + 24 CMP + 24 proton  (cytosol)
   MetaNetX MNXR28750

38. Anteisoheptadecanoyl-lipoteichoic acid synthesis n=24 linked glucose substituted
   Anteisoheptadecanoyllipoteichoic acid (n=24), linked, unsubstituted + 24 UDPglucose <=> Anteisoheptadecanoyllipoteichoic acid (n=24), linked, glucose substituted + 24 proton + 24 UDP  (cytosol)
   MetaNetX MNXR80538

39. Anteisoheptadecanoyl-lipoteichoic acid synthesis n=24 unlinked D-alanine substituted
   Anteisoheptadecanoyllipoteichoic acid (n=24), linked, unsubstituted + 24 D-alanine + 24 ATP => Anteisoheptadecanoyllipoteichoic acid (n=24), linked, D-alanine substituted + 24 AMP + 24 Water + 24 Diphosphate  (cytosol)
   Genes: HMPREF9968_RS08195 or HMPREF9968_RS07875
   MetaNetX MNXR28777

40. anteisoheptadecanoyl-lipoteichoic acid synthesis (n=24), linked, N-acetylglucosamine substituted, EC 2.7.8.-
   Anteisoheptadecanoyllipoteichoic acid (n=24), linked, unsubstituted + 24 UDP-N-acetyl-alpha-D-glucosamine(2-) <=> Anteisoheptadecanoyllipoteichoic acid (n=24), linked, N-acetyl-D-glucosamine + 24 proton + 24 UDP  (cytosol)
   MetaNetX MNXR67458

41. Myristoyl-lipoteichoic acid synthesis n=24 unlinked D-alanine substituted
   24 D-alanine + 24 ATP + Myristoyllipoteichoic acid (n=24), linked, unsubstituted => 24 AMP + 24 Water + Myristoyllipoteichoic acid (n=24), linked, D-alanine substituted + 24 Diphosphate  (cytosol)
   Genes: HMPREF9968_RS08195 or HMPREF9968_RS07875
   MetaNetX MNXR94336

42. Palmitoyl-lipoteichoic acid synthesis n=24 unlinked D-alanine substituted
   24 D-alanine + 24 ATP + Palmitoyllipoteichoic acid (n=24), linked, unsubstituted => 24 AMP + 24 Water + Palmitoyllipoteichoic acid (n=24), linked, D-alanine substituted + 24 Diphosphate  (cytosol)
   Genes: HMPREF9968_RS08195 or HMPREF9968_RS07875
   MetaNetX MNXR28773

43. Anteisopentadecanoyl-lipoteichoic acid synthesis n=24 unlinked D-alanine substituted
   Anteisopentadecanoyllipoteichoic acid (n=24), linked, unsubstituted + 24 D-alanine + 24 ATP => Anteisopentadecanoyllipoteichoic acid (n=24), linked, D-alanine substituted + 24 AMP + 24 Water + 24 Diphosphate  (cytosol)
   Genes: HMPREF9968_RS08195 or HMPREF9968_RS07875
   MetaNetX MNXR80543

44. Isotetradecanoyl-lipoteichoic acid synthesis n=24 unlinked D-alanine substituted
   24 D-alanine + 24 ATP + Isotetradecanoyllipoteichoic acid (n=24), linked, unsubstituted => 24 AMP + 24 Water + Isotetradecanoyllipoteichoic acid (n=24), linked, D-alanine substituted + 24 Diphosphate  (cytosol)
   Genes: HMPREF9968_RS07875 or HMPREF9968_RS08195
   MetaNetX MNXR28778

45. Isopentadecanoyl-lipoteichoic acid synthesis n=24 unlinked D-alanine substituted
   24 D-alanine + 24 ATP + Isopentadecanoyllipoteichoic acid (n=24), linked, unsubstituted => 24 AMP + 24 Water + Isopentadecanoyllipoteichoic acid (n=24), linked, D-alanine substituted + 24 Diphosphate  (cytosol)
   Genes: HMPREF9968_RS07875 or HMPREF9968_RS08195
   MetaNetX MNXR28779

46. Isohexadecanoyl-lipoteichoic acid synthesis n=24 unlinked D-alanine substituted
   24 D-alanine + 24 ATP + Isohexadecanoyllipoteichoic acid (n=24), linked, unsubstituted => 24 AMP + 24 Water + Isohexadecanoyllipoteichoic acid (n=24), linked, D-alanine substituted + 24 Diphosphate  (cytosol)
   Genes: HMPREF9968_RS07875 or HMPREF9968_RS08195
   MetaNetX MNXR28781

47. UDP-N-acetylenolpyruvoylglucosamine reductase, EC 1.1.1.158
   proton + Nicotinamide adenine dinucleotide phosphate - reduced + UDP-N-acetyl-3-O-(1-carboxyvinyl)-D-glucosamine => Nicotinamide adenine dinucleotide phosphate + UDP-N-acetylmuramate  (cytosol)
   Genes: HMPREF9968_RS11910 or WP_000847080.1 or WP_000177100.1
   MetaNetX MNXR55988

48. UDP-N-acetylmuramoyl-L-alanine synthetase, EC 6.3.2.8
   L-alanine + ATP + UDP-N-acetylmuramate => ADP + proton + hydrogenphosphate + UDP-N-acetylmuramoyl-L-alanine  (cytosol)
   Genes: HMPREF9968_RS11420
   MetaNetX MNXR55986

49. UDP-N-acetylmuramoyl-L-alanyl-D-glutamate synthetase, EC 6.3.2.9
   ATP + D-Glutamate + UDP-N-acetylmuramoyl-L-alanine => ADP + proton + hydrogenphosphate + UDP-N-acetylmuramoyl-L-alanyl-D-glutamate  (cytosol)
   Genes: HMPREF9968_RS05510 or WP_000863070.1
   MetaNetX MNXR5205

50. UDP-N-acetylmuramoyl-L-alanyl-D-glutamate:L-lysine ligase
   ATP + L-lysine + UDP-N-acetylmuramoyl-L-alanyl-D-glutamate <=> ADP + proton + hydrogenphosphate + UDP-N-acetylmuramoyl-L-alanyl-alpha-D-glutamyl-L-lysine  (cytosol)
   Genes: WP_000837576.1 or HMPREF9968_RS11100

51. UDP-N-acetylmuramoyl-L-alanyl-D-glutamyl-meso-2,6-diaminopimelate synthetase, EC 6.3.2.13
   meso-2,6-Diaminoheptanedioate + ATP + UDP-N-acetylmuramoyl-L-alanyl-D-glutamate => ADP + proton + hydrogenphosphate + UDP-N-acetylmuramoyl-L-alanyl-D-gamma-glutamyl-meso-2,6-diaminopimelate  (cytosol)
   Genes: WP_000590264.1 or WP_000880661.1
   MetaNetX MNXR5186

52. UDP-N-acetylmuramoyl-L-alanyl-D-glutamyl-meso-2,6-diaminopimeloyl-D-alanyl-D-alanine synthetase, EC 6.3.2.15
   D-Alanyl-D-alanine + ATP + UDP-N-acetylmuramoyl-L-alanyl-D-gamma-glutamyl-meso-2,6-diaminopimelate => ADP + proton + hydrogenphosphate + UDP-N-acetylmuramoyl-L-alanyl-D-glutamyl-meso-2,6-diaminopimeloyl-D-alanyl-D-alanine  (cytosol)
   MetaNetX MNXR5251

53. Undecaprenyl diphosphate synthase, EC 2.5.1.31
   Farnesyl diphosphate + 8 Isopentenyl diphosphate => 8 Diphosphate + Undecaprenyl diphosphate  (cytosol)
   Genes: HMPREF9968_RS07650
   MetaNetX MNXR55990

Subsystem: Cell wall biosynthesis